One subsystem of E. coli iJR904 (bioasp/meneco-pp), a genome-scale metabolic model of an organism or community that the file does not name: 12 reactions.
The model file names no subsystems; reactions are grouped by the subsystem or pathway that their identifiers have in BiGG, VMH, KEGG or MetaCyc, so a group may be only a fragment of its pathway.

1. Dihydroxy-acid dehydratase (2,3-dihydroxy-3-methylbutanoate), EC 4.2.1.9
   (R)-2,3-Dihydroxy-3-methylbutanoate -> H2O + 3-Methyl-2-oxobutanoate  (cytosol)

2. Valine-pyruvate aminotransferase, EC 2.6.1.66
   3-Methyl-2-oxobutanoate + ala-L <-> Pyruvate + val-L  (cytosol)

3. 2-aceto-2-hydroxybutanoate synthase, EC 2.2.1.6
   2-Oxobutanoate + H+ + Pyruvate -> CO2 + (S)-2-Aceto-2-hydroxybutanoate  (cytosol)

4. Ketol-acid reductoisomerase (2-Acetolactate), EC 1.1.1.86
   (S)-2-Aceto-2-hydroxybutanoate + H+ + NADPH <-> NADP+ + (R)-2,3-Dihydroxy-3-methylpentanoate  (cytosol)

5. Dihydroxy-acid dehydratase (2,3-dihydroxy-3-methylpentanoate), EC 4.2.1.9
   (R)-2,3-Dihydroxy-3-methylpentanoate -> H2O + (S)-3-Methyl-2-oxopentanoate  (cytosol)

6. Isoleucine transaminase, EC 2.6.1.42
   2-Oxoglutarate + ile-L <-> glu-L + (S)-3-Methyl-2-oxopentanoate  (cytosol)

7. Leucine transaminase (irreversible), EC 2.6.1.42, 2.6.1.6, 2.6.1.67
   4-Methyl-2-oxopentanoate + glu-L -> leu-L + 2-Oxoglutarate  (cytosol)

8. Acetolactate synthase, EC 2.2.1.6
   H+ + 2 Pyruvate -> CO2 + (S)-2-Acetolactate  (cytosol)

9. Ketol-acid reductoisomerase (2,3-dihydroxy-3-methylbutanoate), EC 1.1.1.383, 1.1.1.86
   (R)-2,3-Dihydroxy-3-methylbutanoate + NADP+ <-> H+ + NADPH + (S)-2-Acetolactate  (cytosol)

10. 3-isopropylmalate dehydrogenase, EC 1.1.1.85
   3-Carboxy-2-hydroxy-4-methylpentanoate + NAD+ -> H+ + 3-Carboxy-4-methyl-2-oxopentanoate + NADH  (cytosol)

11. 2-Oxo-4-methyl-3-carboxypentanoate decarboxylation, EC 1.1.1.85
   3-Carboxy-4-methyl-2-oxopentanoate + H+ -> CO2 + 4-Methyl-2-oxopentanoate  (cytosol)

12. 2-isopropylmalate hydratase, EC 4.2.1.33
   2-Isopropylmaleate + H2O <-> 3-Carboxy-3-hydroxy-4-methylpentanoate  (cytosol)

Subsystem: Valine, leucine, and isoleucine metabolism